Nucleotide Salvage Pathway in an organism or community that the file does not name
Subsystem of EDA (YiannisVasilas/Project), a genome-scale metabolic model of an organism or community that the file does not name. It holds 51 reactions and 48 genes.
The model file names no subsystems; reactions are grouped by the subsystem or pathway that their identifiers have in BiGG, VMH, KEGG or MetaCyc, so a group may be only a fragment of its pathway.

- AMP + Diphosphate <-> Adenine + 5-Phospho-alpha-D-ribose1-diphosphate in the cytosol. adenine phosphoribosyltransferase (EC 2.4.2.7, 2.4.2.8), encoded by 102_7.
- Adenosine + Orthophosphate <-> Adenine + alpha-D-Ribose1-phosphate in the cytosol. purine nucleoside phosphorylase (EC 2.4.2.1), encoded by 21_2 or 111_223.
- Deoxyadenosine + Orthophosphate <-> 2-Deoxy-D-ribose1-phosphate + Adenine in the cytosol. purine nucleoside phosphorylase (EC 2.4.2.1), encoded by 21_2 or 111_223.
- Deoxyguanosine + Orthophosphate <-> 2-Deoxy-D-ribose1-phosphate + Guanine in the cytosol. purine nucleoside phosphorylase (EC 2.4.2.1, 2.4.2.4), encoded by 21_2 or 111_223.
- Deoxyinosine + Orthophosphate <-> 2-Deoxy-D-ribose1-phosphate + Hypoxanthine in the cytosol. purine nucleoside phosphorylase (EC 2.4.2.1, 2.4.2.4), encoded by 21_2 or 111_223.
- Deoxyuridine + Orthophosphate <-> 2-Deoxy-D-ribose1-phosphate + Uracil in the cytosol. purine nucleoside phosphorylase (EC 2.4.2.1, 2.4.2.2, 2.4.2.3), encoded by 21_2 or 111_223.
- Orthophosphate + Thymidine <-> 2-Deoxy-D-ribose1-phosphate + Thymine in the cytosol. thymidine phosphorylase (EC 2.4.2.2, 2.4.2.4), encoded by 7_6.
- H2O + Hypoxanthine + NAD <-> H + NADH + Xanthine in the cytosol. xanthine dehydrogenase (EC 1.17.1.4), encoded by 68_38 or 130_9 or 137_9 or 112_67 or 112_68 or 112_69 or 112_26 or 110_95 or 130_8 or 137_10.
- Orthophosphate + Xanthosine <-> alpha-D-Ribose1-phosphate + Xanthine in the cytosol. purine nucleoside phosphorylase (EC 2.4.2.-, 2.4.2.1), encoded by 21_2 or 111_223.
- Inosine + Orthophosphate <-> Hypoxanthine + alpha-D-Ribose1-phosphate in the cytosol. purine nucleoside phosphorylase (EC 2.4.2.1, 2.4.2.15), encoded by 21_2 or 111_223.
- H2O + Inosine <-> Hypoxanthine + D-Ribose in the cytosol. nucleoside hydrolase (EC 3.2.2.1, 3.2.2.2, 3.2.2.8), no gene assigned.
- IMP + Diphosphate <-> Hypoxanthine + 5-Phospho-alpha-D-ribose1-diphosphate in the cytosol. hypoxanthine phosphoribosyltransferase (EC 2.4.2.8), encoded by 128_46 or 73_58.
- Diphosphate + Xanthosine5'-phosphate <-> 5-Phospho-alpha-D-ribose1-diphosphate + Xanthine in the cytosol. xanthine-guanine phosphoribosyltransferase (EC 2.4.2.22, 2.4.2.8), encoded by 133_67.
- H2O + Xanthosine <-> D-Ribose + Xanthine in the cytosol. nucleoside hydrolase (EC 3.2.2.1), no gene assigned.
- Guanosine + Orthophosphate <-> Guanine + alpha-D-Ribose1-phosphate in the cytosol. purine nucleoside phosphorylase (EC 2.4.2.1, 2.4.2.15), encoded by 21_2 or 111_223.
- Guanine + H2O + H -> NH3 + Xanthine in the cytosol. guanine deaminase (EC 3.5.4.3), encoded by 110_53.
- Adenine + H2O + H -> Hypoxanthine + NH3 in the cytosol. adenine deaminase (EC 3.5.4.2), encoded by 127_45 or 67_45.
- GTP + H2O -> GMP + H + Diphosphate in the cytosol. nucleoside triphosphate pyrophosphohydrolase (EC 3.6.1.-, 3.6.1.8, 3.6.1.9), no gene assigned.
- ATP + GMP <-> ADP + GDP in the cytosol. guanylate kinase (EC 2.7.4.8), encoded by 16_19 or 17_2.
- H2O + ITP -> H + IMP + Diphosphate in the cytosol. nucleoside triphosphate pyrophosphohydrolase (EC 3.6.1.-, 3.6.1.8, 3.6.1.9), no gene assigned.
- H2O + IMP -> Inosine + Orthophosphate in the cytosol. 5-nucleotidase (EC 3.1.3.5, 3.1.3.99), encoded by 73_105 or 111_178 or 68_13 or 113_143.
- dGTP + H2O -> dGMP + H + Diphosphate in the cytosol. nucleoside triphosphate pyrophosphohydrolase (EC 3.6.1.-, 3.6.1.19, 3.6.1.9), no gene assigned.
- ATP + dGMP <-> ADP + dGDP in the cytosol. guanylate kinase (EC 2.7.4.12, 2.7.4.13, 2.7.4.8), encoded by 16_19 or 17_2.
- dGDP + H2O + Thioredoxindisulfide <-> GDP + Thioredoxin in the cytosol. ribonucleotide-diphosphate reductase (EC 1.17.4.1), encoded by 73_47 or 110_104 or 130_1 or 111_224.
- dADP + H2O + Thioredoxindisulfide <-> ADP + Thioredoxin in the cytosol. ribonucleotide-diphosphate reductase (EC 1.17.4.1), encoded by 73_47 or 110_104 or 130_1 or 111_224.
- dUDP + H2O + Thioredoxindisulfide <-> Thioredoxin + UDP in the cytosol. ribonucleotide-diphosphate reductase (EC 1.17.4.1), encoded by 73_47 or 110_104 or 130_1 or 111_224.
- dCDP + H2O + Thioredoxindisulfide <-> CDP + Thioredoxin in the cytosol. ribonucleotide-diphosphate reductase (EC 1.17.4.1), encoded by 73_47 or 110_104 or 130_1 or 111_224.
- dITP + H2O -> 2'-Deoxyinosine5'-phosphate + H + Diphosphate in the cytosol. nucleoside triphosphate pyrophosphohydrolase (EC 3.6.1.-, 3.6.1.66), no gene assigned.
- dGTP + H2O <-> Deoxyguanosine + Triphosphate in the cytosol. deoxyguanosinetriphosphate triphosphohydrolase-like protein (EC 3.1.5.1), encoded by 111_65.
- Adenosine + H2O + H -> Inosine + NH3 in the cytosol. adenosine deaminase (EC 3.5.4.4), encoded by 7_8.
- Deoxyadenosine + H2O + H -> Deoxyinosine + NH3 in the cytosol. adenosine deaminase (EC 3.5.4.4), encoded by 7_8.
- AMP + H2O -> Adenine + D-Ribose5-phosphate in the cytosol. AMP nucleosidase (EC 3.2.2.4), encoded by 82_14.
- 2',3'-CyclicAMP + H2O <-> 3'-AMP + H in the cytosol. 2,3-cyclic-nucleotide 2-phosphodiesterase (EC 3.1.4.16), encoded by 73_105 or 68_13.
- 2',3'-CyclicGMP + H2O <-> 3'-GMP + H in the cytosol. 2,3-cyclic-nucleotide 2-phosphodiesterase (EC 3.1.4.16), encoded by 73_105 or 68_13.
- 3'-GMP + H2O -> Guanosine + Orthophosphate in the cytosol. stationary phase survival protein SurE (EC 3.1.3.6), no gene assigned.
- H2O + UTP -> H + Diphosphate + UMP in the cytosol. nucleoside triphosphate pyrophosphohydrolase (EC 3.6.1.8, 3.6.1.9), no gene assigned.
- H2O + UMP -> Orthophosphate + Uridine in the cytosol. 5-nucleotidase (EC 3.1.3.5), encoded by 73_105 or 111_178 or 68_13 or 113_143.
- ATP + UMP <-> ADP + UDP in the cytosol. uridylate kinase (EC 2.7.4.14, 2.7.4.22, 2.7.4.4), encoded by 110_7 or 114_27 or 10_11 or 111_20.
- 2',3'-CyclicUMP + H2O -> 3'-UMP + H in the cytosol. 2,3-cyclic-nucleotide 2-phosphodiesterase (EC 3.1.4.16), encoded by 73_105 or 68_13.
- 3'-UMP + H2O -> Orthophosphate + Uridine in the cytosol. stationary phase survival protein SurE (EC 3.1.3.6), no gene assigned.
- 2',3'-CyclicCMP + H2O -> 3'-CMP + H in the cytosol. 2,3-cyclic-nucleotide 2-phosphodiesterase (EC 3.1.4.16), encoded by 73_105 or 68_13.
- 3'-CMP + H2O -> Cytidine + Orthophosphate in the cytosol. stationary phase survival protein SurE (EC 3.1.3.6), no gene assigned.
- Cytidine + H2O + H -> NH3 + Uridine in the cytosol. cytidine deaminase (EC 3.5.4.5), encoded by 7_5.
- dCMP + H2O -> Deoxycytidine + Orthophosphate in the cytosol. 5-nucleotidase (EC 3.1.3.35, 3.1.3.5, 3.1.3.89), encoded by 73_105 or 111_178 or 68_13 or 113_143.
- Deoxycytidine + H2O + H -> Deoxyuridine + NH3 in the cytosol. cytidine deaminase (EC 3.5.4.5), encoded by 7_5.
- Cytosine + H2O + H -> NH3 + Uracil in the cytosol. cytosine deaminase (EC 3.5.4.1), encoded by 17_14 or 111_99.
- dUMP + 5,10-Methylenetetrahydrofolate <-> Dihydrofolate + dTMP in the cytosol. thymidylate synthase (EC 2.1.1.45), encoded by 132_38 or 132_39.
- ATP + dTMP <-> ADP + dTDP in the cytosol. thymidylate kinase (EC 2.7.4.12, 2.7.4.13, 2.7.4.9), encoded by 126_20 or 91_1 or 113_96 or 70_33 or 97_3 or 142_4.
- GTP + H2O + H -> NH3 + XTP in the cytosol. GTP amine hydrolysis (spontaneous), no gene assigned.
- H2O + XTP -> H + Diphosphate + Xanthosine5'-phosphate in the cytosol. nucleoside triphosphate pyrophosphohydrolase (EC 3.6.1.-, 3.6.1.66), no gene assigned.
- H2O + Xanthosine5'-phosphate -> Orthophosphate + Xanthosine in the cytosol. 5-nucleotidase (EC 3.1.3.5), encoded by 73_105 or 111_178 or 68_13 or 113_143.

Genes: 68_38, 130_9, 137_9, 112_67, 112_68, 112_69, 112_26, 110_95, 130_8, 137_10, 102_7, 73_105, 111_178, 68_13, 113_143, 21_2, 111_223, 128_46, 73_58, 133_67, 110_53, 16_19, 17_2, 73_47, 110_104, 130_1, 111_224, 111_65, 7_8, 82_14, 127_45, 67_45, 110_7, 114_27, 10_11, 111_20, 17_14, 111_99, 132_38, 132_39, 7_5, 7_6, 126_20, 91_1, 113_96, 70_33, 97_3, 142_4